Biosynthesis of secondary metabolites - Acinetobacter suaedae (part 1 of 2)
KEGG pathway asue01110
Organism: Acinetobacter suaedae (Prokaryotes > Bacteria > other Gammaproteobacteria > Acinetobacter)
Projected from a reference pathway through KEGG orthologs, so not all of it need apply to this organism.
Only part of this genome's gene assignments is listed here.
Class: Pathway map

Valine/isoleucine biosynthesis, pyruvate => valine / 2-oxobutanoate => isoleucine (module M00019, complete in this genome)
1) Pyruvate <=> (S)-2-Acetolactate. (S)-2-Acetolactate + CO2 <=> 2 Pyruvate (R00226, EC 2.2.1.6). Catalysed by acetolactate synthase I/III small subunit: ilvN (F2A31_12950).
2) (S)-2-Acetolactate <=> 3-Hydroxy-3-methyl-2-oxobutanoic acid (R05071, EC 1.1.1.86). Catalysed by ketol-acid reductoisomerase: ilvC (F2A31_12945).
3) 3-Hydroxy-3-methyl-2-oxobutanoic acid <=> (R)-2,3-Dihydroxy-3-methylbutanoate. (R)-2,3-Dihydroxy-3-methylbutanoate + NADP+ <=> 3-Hydroxy-3-methyl-2-oxobutanoic acid + NADPH + H+ (R04440, EC 1.1.1.86). Catalysed by ketol-acid reductoisomerase: ilvC.
  Alternative to steps 2-3: (S)-2-Acetolactate => (R)-2,3-Dihydroxy-3-methylbutanoate. (R)-2,3-Dihydroxy-3-methylbutanoate + NADP+ <=> (S)-2-Acetolactate + NADPH + H+ (R04439, EC 1.1.1.86). Catalysed by ketol-acid reductoisomerase: ilvC.
4) (R)-2,3-Dihydroxy-3-methylbutanoate <=> 3-Methyl-2-oxobutanoic acid. (R)-2,3-Dihydroxy-3-methylbutanoate <=> 3-Methyl-2-oxobutanoic acid + H2O (R04441, EC 4.2.1.9). Catalysed by dihydroxy-acid dehydratase: ilvD (F2A31_00145).
5) 3-Methyl-2-oxobutanoic acid <=> L-Valine. Reaction R01214.
6) New starting compound: 2-Oxobutanoate <=> (S)-2-Aceto-2-hydroxybutanoate. Pyruvate + 2-Oxobutanoate <=> (S)-2-Aceto-2-hydroxybutanoate + CO2 (R08648, EC 2.2.1.6). Catalysed by acetolactate synthase I/III small subunit: ilvN.
7) (S)-2-Aceto-2-hydroxybutanoate <=> (R)-3-Hydroxy-3-methyl-2-oxopentanoate (R05069, EC 1.1.1.86). Catalysed by ketol-acid reductoisomerase: ilvC.
8) (R)-3-Hydroxy-3-methyl-2-oxopentanoate <=> (R)-2,3-Dihydroxy-3-methylpentanoate. (R)-2,3-Dihydroxy-3-methylpentanoate + NADP+ <=> (R)-3-Hydroxy-3-methyl-2-oxopentanoate + NADPH + H+ (R05068, EC 1.1.1.86). Catalysed by ketol-acid reductoisomerase: ilvC.
9) (R)-2,3-Dihydroxy-3-methylpentanoate <=> (S)-3-Methyl-2-oxopentanoic acid. (R)-2,3-Dihydroxy-3-methylpentanoate <=> (S)-3-Methyl-2-oxopentanoic acid + H2O (R05070, EC 4.2.1.9). Catalysed by dihydroxy-acid dehydratase: ilvD.
10) (S)-3-Methyl-2-oxopentanoic acid <=> L-Isoleucine. Reaction R02199.

Histidine biosynthesis, PRPP => histidine (module M00026, complete in this genome)
1) 5-Phospho-alpha-D-ribose 1-diphosphate <=> 1-(5-Phospho-D-ribosyl)-ATP. Reaction R01071.
2) 1-(5-Phospho-D-ribosyl)-ATP <=> Phosphoribosyl-AMP. Reaction R04035.
3) Phosphoribosyl-AMP <=> 5-(5-Phospho-D-ribosylaminoformimino)-1-(5-phosphoribosyl)-imidazole-4-carboxamide. Phosphoribosyl-AMP + H2O <=> 5-(5-Phospho-D-ribosylaminoformimino)-1-(5-phosphoribosyl)-imidazole-4-carboxamide (R04037, EC 3.5.4.19). Catalysed by phosphoribosyl-AMP cyclohydrolase: hisI (F2A31_06010).
4) 5-(5-Phospho-D-ribosylaminoformimino)-1-(5-phosphoribosyl)-imidazole-4-carboxamide <=> N-(5'-Phospho-D-1'-ribulosylformimino)-5-amino-1-(5''-phospho-D-ribosyl)-4-imidazolecarboxamide (R04640, EC 5.3.1.16). Catalysed by phosphoribosylformimino-5-aminoimidazole carboxamide ribotide isomerase: hisA (F2A31_01040).
5) N-(5'-Phospho-D-1'-ribulosylformimino)-5-amino-1-(5''-phospho-D-ribosyl)-4-imidazolecarboxamide <=> D-erythro-1-(Imidazol-4-yl)glycerol 3-phosphate. N-(5'-Phospho-D-1'-ribulosylformimino)-5-amino-1-(5''-phospho-D-ribosyl)-4-imidazolecarboxamide + L-Glutamine <=> D-erythro-1-(Imidazol-4-yl)glycerol 3-phosphate + 1-(5'-Phosphoribosyl)-5-amino-4-imidazolecarboxamide + L-Glutamate (R04558, EC 4.3.2.10). Catalysed by imidazole glycerol-phosphate synthase subunit HisF: hisF (F2A31_01000); imidazole glycerol-phosphate synthase subunit HisH: hisH (F2A31_01050).
6) D-erythro-1-(Imidazol-4-yl)glycerol 3-phosphate <=> 3-(Imidazol-4-yl)-2-oxopropyl phosphate. D-erythro-1-(Imidazol-4-yl)glycerol 3-phosphate <=> 3-(Imidazol-4-yl)-2-oxopropyl phosphate + H2O (R03457, EC 4.2.1.19). Catalysed by imidazoleglycerol-phosphate dehydratase: hisB (F2A31_01055).
7) 3-(Imidazol-4-yl)-2-oxopropyl phosphate <=> L-Histidinol phosphate. Reaction R03243.
8) L-Histidinol phosphate <=> L-Histidinol. Reaction R03013.
9) L-Histidinol <=> L-Histidinal. L-Histidinol + NAD+ <=> L-Histidinal + NADH + H+ (R03012, EC 1.1.1.23). Catalysed by histidinol dehydrogenase: hisD (F2A31_12425).
10) L-Histidinal <=> L-Histidine. L-Histidinal + H2O + NAD+ <=> L-Histidine + NADH + H+ (R01163, EC 1.1.1.23). Catalysed by histidinol dehydrogenase: hisD.

Shikimate pathway, phosphoenolpyruvate + erythrose-4P => chorismate (module M00022, complete in this genome)
1) Phosphoenolpyruvate + D-Erythrose 4-phosphate <=> 2-Dehydro-3-deoxy-D-arabino-heptonate 7-phosphate. Reaction R01826.
2) 2-Dehydro-3-deoxy-D-arabino-heptonate 7-phosphate <=> 3-Dehydroquinate. 2-Dehydro-3-deoxy-D-arabino-heptonate 7-phosphate <=> 3-Dehydroquinate + Orthophosphate (R03083, EC 4.2.3.4). Catalysed by 3-dehydroquinate synthase: aroB (F2A31_01340).
3) 3-Dehydroquinate <=> 3-Dehydroshikimate. 3-Dehydroquinate <=> 3-Dehydroshikimate + H2O (R03084, EC 4.2.1.10). Catalysed by 3-dehydroquinate dehydratase II: aroQ (F2A31_08645).
4) 3-Dehydroshikimate <=> Shikimate. Shikimate + NADP+ <=> 3-Dehydroshikimate + NADPH + H+ (R02413, EC 1.1.1.25). Catalysed by shikimate dehydrogenase: aroE (F2A31_01760).
5) Shikimate <=> Shikimate 3-phosphate. ATP + Shikimate <=> ADP + Shikimate 3-phosphate (R02412, EC 2.7.1.71). Catalysed by shikimate kinase: aroK (F2A31_01335).
6) Shikimate 3-phosphate <=> 5-O-(1-Carboxyvinyl)-3-phosphoshikimate. Reaction R03460.
7) 5-O-(1-Carboxyvinyl)-3-phosphoshikimate <=> Chorismate. 5-O-(1-Carboxyvinyl)-3-phosphoshikimate <=> Chorismate + Orthophosphate (R01714, EC 4.2.3.5). Catalysed by chorismate synthase: aroC (F2A31_08115).

Heme biosynthesis, plants and bacteria, glutamate => heme (module M00121, complete in this genome)
1) L-Glutamate <=> L-Glutamyl-tRNA(Glu). Reaction R05578.
2) L-Glutamyl-tRNA(Glu) <=> (S)-4-Amino-5-oxopentanoate. Reaction R04109.
3) (S)-4-Amino-5-oxopentanoate <=> 5-Aminolevulinate. 5-Aminolevulinate <=> (S)-4-Amino-5-oxopentanoate (R02272, EC 5.4.3.8). Catalysed by glutamate-1-semialdehyde 2,1-aminomutase: hemL (F2A31_10510).
4) 5-Aminolevulinate <=> Porphobilinogen. 2 5-Aminolevulinate <=> Porphobilinogen + 2 H2O (R00036, EC 4.2.1.24). Catalysed by porphobilinogen synthase: hemB (F2A31_11230).
5) Porphobilinogen <=> Hydroxymethylbilane. 4 Porphobilinogen + H2O <=> Hydroxymethylbilane + 4 Ammonia (R00084, EC 2.5.1.61). Catalysed by hydroxymethylbilane synthase: hemC (F2A31_14340).
6) Hydroxymethylbilane <=> Uroporphyrinogen III. Reaction R03165.
7) Uroporphyrinogen III <=> Coproporphyrinogen III. Uroporphyrinogen III <=> Coproporphyrinogen III + 4 CO2 (R03197, EC 4.1.1.37). Catalysed by uroporphyrinogen decarboxylase: F2A31_10055.
8) Coproporphyrinogen III <=> Protoporphyrinogen IX. Coproporphyrinogen III + Oxygen <=> Protoporphyrinogen IX + 2 CO2 + 2 H2O (R03220, EC 1.3.3.3). Catalysed by coproporphyrinogen III oxidase: hemF (F2A31_01770).
9) Protoporphyrinogen IX => Protoporphyrin. Reaction R03222 or R09489 or R12605.
10) Protoporphyrin <=> Heme. Reaction R00310.

Leucine biosynthesis, 2-oxoisovalerate => 2-oxoisocaproate (module M00432, complete in this genome)
1) 3-Methyl-2-oxobutanoic acid + Acetyl-CoA <=> alpha-Isopropylmalate. alpha-Isopropylmalate + CoA <=> Acetyl-CoA + 3-Methyl-2-oxobutanoic acid + H2O (R01213, EC 2.3.3.13). Catalysed by 2-isopropylmalate synthase: leuA (F2A31_02300), leuA (F2A31_14990).
2) alpha-Isopropylmalate <=> (2R,3S)-3-Isopropylmalate. alpha-Isopropylmalate <=> 2-Isopropylmaleate + H2O (R03968, EC 4.2.1.33). Catalysed by 3-isopropylmalate/(R)-2-methylmalate dehydratase large subunit: leuC (F2A31_13505); 3-isopropylmalate/(R)-2-methylmalate dehydratase small subunit: leuD (F2A31_13500). Then: (2R,3S)-3-Isopropylmalate <=> 2-Isopropylmaleate + H2O (R04001, EC 4.2.1.33). Catalysed by 3-isopropylmalate/(R)-2-methylmalate dehydratase large subunit: leuC; 3-isopropylmalate/(R)-2-methylmalate dehydratase small subunit: leuD.
3) (2R,3S)-3-Isopropylmalate => 4-Methyl-2-oxopentanoate. (2R,3S)-3-Isopropylmalate + NAD+ <=> (2S)-2-Isopropyl-3-oxosuccinate + NADH + H+ (R04426, EC 1.1.1.85). Catalysed by 3-isopropylmalate dehydrogenase: leuB (F2A31_13490). Then: 4-Methyl-2-oxopentanoate + CO2 <=> (2S)-2-Isopropyl-3-oxosuccinate (R01652). Non-enzymatic.

Tryptophan biosynthesis, chorismate => tryptophan (module M00023, complete in this genome)
1) Chorismate <=> Anthranilate. Chorismate + Ammonia <=> Anthranilate + Pyruvate + H2O (R00985, EC 4.1.3.27). Catalysed by anthranilate synthase component I: trpE (F2A31_14285); anthranilate synthase component II: F2A31_10000. Alternatively: Chorismate + L-Glutamine <=> Anthranilate + Pyruvate + L-Glutamate (R00986, EC 4.1.3.27). Catalysed by anthranilate synthase component I: trpE; anthranilate synthase component II: F2A31_10000.
2) Anthranilate <=> N-(5-Phospho-D-ribosyl)anthranilate. Reaction R01073.
3) N-(5-Phospho-D-ribosyl)anthranilate <=> 1-(2-Carboxyphenylamino)-1-deoxy-D-ribulose 5-phosphate. Reaction R03509.
4) 1-(2-Carboxyphenylamino)-1-deoxy-D-ribulose 5-phosphate <=> Indoleglycerol phosphate. 1-(2-Carboxyphenylamino)-1-deoxy-D-ribulose 5-phosphate <=> Indoleglycerol phosphate + CO2 + H2O (R03508, EC 4.1.1.48). Catalysed by indole-3-glycerol phosphate synthase: trpC (F2A31_10020).
5) Indoleglycerol phosphate <=> L-Tryptophan. Reaction R02722.

Phenylalanine biosynthesis, chorismate => phenylpyruvate => phenylalanine (module M00024, complete in this genome)
1) Chorismate <=> Prephenate (R01715, EC 5.4.99.5). Catalysed by chorismate mutase / prephenate dehydratase: pheA (F2A31_09000).
2) Prephenate <=> Phenylpyruvate. Prephenate <=> Phenylpyruvate + H2O + CO2 (R01373, EC 4.2.1.51). Catalysed by chorismate mutase / prephenate dehydratase: pheA.
3) Phenylpyruvate <=> L-Phenylalanine. L-Phenylalanine + 2-Oxoglutarate <=> Phenylpyruvate + L-Glutamate (R00694, EC 2.6.1.1). Catalysed by aspartate aminotransferase: F2A31_05045.

Glyoxylate cycle (module M00012, complete in this genome)
1) Acetyl-CoA + Oxaloacetate <=> Citrate. Citrate + CoA <=> Acetyl-CoA + H2O + Oxaloacetate (R00351, EC 2.3.3.1, 2.3.3.5). Catalysed by citrate synthase: gltA (F2A31_04000); 2-methylcitrate synthase: prpC (F2A31_15175).
2) Citrate <=> cis-Aconitate. Citrate <=> cis-Aconitate + H2O (R01325, EC 4.2.1.3). Catalysed by aconitate hydratase 2 / 2-methylisocitrate dehydratase: F2A31_09185; aconitate hydratase A / 2-methylisocitrate dehydratase: acnA (F2A31_12890).
3) cis-Aconitate <=> Isocitrate. Isocitrate <=> cis-Aconitate + H2O (R01900, EC 4.2.1.3). Catalysed by aconitate hydratase 2 / 2-methylisocitrate dehydratase: F2A31_09185; aconitate hydratase A / 2-methylisocitrate dehydratase: acnA.
4) Isocitrate <=> Glyoxylate. Reaction R00479.
5) Acetyl-CoA + Glyoxylate => (S)-Malate. Reaction R00472 or R00473 then R10612.
6) (S)-Malate <=> Oxaloacetate. Reaction R00342.

Cysteine biosynthesis, serine => cysteine (module M00021, complete in this genome)
1) L-Serine <=> O-Acetyl-L-serine. L-Serine + Acetyl-CoA <=> O-Acetyl-L-serine + CoA (R00586, EC 2.3.1.30). Catalysed by serine O-acetyltransferase: cysE (F2A31_06825).
2) O-Acetyl-L-serine + Hydrogen sulfide <=> L-Cysteine. O-Acetyl-L-serine + Hydrogen sulfide <=> L-Cysteine + Acetate (R00897, EC 2.5.1.47). Catalysed by cysteine synthase: cysK (F2A31_14725).

C5 isoprenoid biosynthesis, non-mevalonate pathway (module M00096, partly present)
1) D-Glyceraldehyde 3-phosphate + Pyruvate <=> 1-Deoxy-D-xylulose 5-phosphate. Pyruvate + D-Glyceraldehyde 3-phosphate <=> 1-Deoxy-D-xylulose 5-phosphate + CO2 (R05636, EC 2.2.1.7). Catalysed by 1-deoxy-D-xylulose-5-phosphate synthase: F2A31_01785.
2) 1-Deoxy-D-xylulose 5-phosphate <=> 2-C-Methyl-D-erythritol 4-phosphate. Reaction R05688.
3) 2-C-Methyl-D-erythritol 4-phosphate <=> 4-(Cytidine 5'-diphospho)-2-C-methyl-D-erythritol. Reaction R05633.
4) 4-(Cytidine 5'-diphospho)-2-C-methyl-D-erythritol <=> 2-Phospho-4-(cytidine 5'-diphospho)-2-C-methyl-D-erythritol. 4-(Cytidine 5'-diphospho)-2-C-methyl-D-erythritol + ATP <=> 2-Phospho-4-(cytidine 5'-diphospho)-2-C-methyl-D-erythritol + ADP (R05634, EC 2.7.1.148). Catalysed by 4-diphosphocytidyl-2-C-methyl-D-erythritol kinase: ispE (F2A31_11550).
5) 2-Phospho-4-(cytidine 5'-diphospho)-2-C-methyl-D-erythritol <=> 2-C-Methyl-D-erythritol 2,4-cyclodiphosphate. 2-Phospho-4-(cytidine 5'-diphospho)-2-C-methyl-D-erythritol <=> 2-C-Methyl-D-erythritol 2,4-cyclodiphosphate + CMP (R05637, EC 4.6.1.12). Catalysed by 2-C-methyl-D-erythritol 2,4-cyclodiphosphate synthase: ispF (F2A31_08510).
6) 2-C-Methyl-D-erythritol 2,4-cyclodiphosphate <=> 1-Hydroxy-2-methyl-2-butenyl 4-diphosphate. 2-C-Methyl-D-erythritol 2,4-cyclodiphosphate + 2 Reduced ferredoxin <=> 1-Hydroxy-2-methyl-2-butenyl 4-diphosphate + H2O + 2 Oxidized ferredoxin (R08689, EC 1.17.7.1). Catalysed by (E)-4-hydroxy-3-methylbut-2-enyl-diphosphate synthase: ispG (F2A31_02665). Alternatively: 1-Hydroxy-2-methyl-2-butenyl 4-diphosphate + H2O + Oxidized flavodoxin <=> 2-C-Methyl-D-erythritol 2,4-cyclodiphosphate + Reduced flavodoxin (R10859, EC 1.17.7.3). Catalysed by (E)-4-hydroxy-3-methylbut-2-enyl-diphosphate synthase: ispG.
7) 1-Hydroxy-2-methyl-2-butenyl 4-diphosphate <=> Isopentenyl diphosphate. 1-Hydroxy-2-methyl-2-butenyl 4-diphosphate + 2 Reduced ferredoxin + 2 H+ <=> Isopentenyl diphosphate + 2 Oxidized ferredoxin + H2O (R05884, EC 1.17.7.4). Catalysed by 4-hydroxy-3-methylbut-2-en-1-yl diphosphate reductase: ispH (F2A31_01430).
8) Isopentenyl diphosphate <=> Dimethylallyl diphosphate. Reaction R01123.

Siroheme biosynthesis, glutamyl-tRNA => siroheme (module M00846, partly present)
1) L-Glutamyl-tRNA(Glu) <=> (S)-4-Amino-5-oxopentanoate. Reaction R04109.
2) (S)-4-Amino-5-oxopentanoate <=> 5-Aminolevulinate. Reaction R02272 (hemL), as in step 3 of module M00121.
3) 5-Aminolevulinate <=> Porphobilinogen. Reaction R00036 (hemB), as in step 4 of module M00121.
4) Porphobilinogen <=> Hydroxymethylbilane. Reaction R00084 (hemC), as in step 5 of module M00121.
5) Hydroxymethylbilane <=> Uroporphyrinogen III. Reaction R03165.
6) Uroporphyrinogen III <=> Precorrin 2. 2 S-Adenosyl-L-methionine + Uroporphyrinogen III <=> 2 S-Adenosyl-L-homocysteine + Precorrin 2 (R03194, EC 2.1.1.107). Catalysed by uroporphyrin-III C-methyltransferase / precorrin-2 dehydrogenase / sirohydrochlorin ferrochelatase: cobA (F2A31_03905).
7) Precorrin 2 <=> Sirohydrochlorin. Precorrin 2 + NAD+ <=> Sirohydrochlorin + NADH + H+ (R03947, EC 1.3.1.76). Catalysed by uroporphyrin-III C-methyltransferase / precorrin-2 dehydrogenase / sirohydrochlorin ferrochelatase: cobA.
8) Sirohydrochlorin <=> Siroheme. Siroheme + 2 H+ <=> Fe2+ + Sirohydrochlorin (R02864, EC 4.99.1.4). Catalysed by uroporphyrin-III C-methyltransferase / precorrin-2 dehydrogenase / sirohydrochlorin ferrochelatase: cobA.

Lysine biosynthesis, DAP aminotransferase pathway, aspartate => lysine (module M00527, partly present)
1) L-Aspartate <=> 4-Phospho-L-aspartate. Reaction R00480.
2) 4-Phospho-L-aspartate <=> L-Aspartate 4-semialdehyde. L-Aspartate 4-semialdehyde + Orthophosphate + NADP+ <=> 4-Phospho-L-aspartate + NADPH + H+ (R02291, EC 1.2.1.11). Catalysed by aspartate-semialdehyde dehydrogenase: asd (F2A31_13450).
3) L-Aspartate 4-semialdehyde <=> (2S,4S)-4-Hydroxy-2,3,4,5-tetrahydrodipicolinate. Reaction R10147.
4) (2S,4S)-4-Hydroxy-2,3,4,5-tetrahydrodipicolinate <=> 2,3,4,5-Tetrahydrodipicolinate. 2,3,4,5-Tetrahydrodipicolinate + NAD+ + H2O <=> (2S,4S)-4-Hydroxy-2,3,4,5-tetrahydrodipicolinate + NADH + H+ (R04198, EC 1.17.1.8). Catalysed by 4-hydroxy-tetrahydrodipicolinate reductase: dapB (F2A31_00200). Alternatively: 2,3,4,5-Tetrahydrodipicolinate + NADP+ + H2O <=> (2S,4S)-4-Hydroxy-2,3,4,5-tetrahydrodipicolinate + NADPH + H+ (R04199, EC 1.17.1.8). Catalysed by 4-hydroxy-tetrahydrodipicolinate reductase: dapB.
5) 2,3,4,5-Tetrahydrodipicolinate <=> LL-2,6-Diaminoheptanedioate. Reaction R07613.
6) LL-2,6-Diaminoheptanedioate <=> meso-2,6-Diaminoheptanedioate (R02735, EC 5.1.1.7). Catalysed by diaminopimelate epimerase: dapF (F2A31_04565).
7) meso-2,6-Diaminoheptanedioate <=> L-Lysine. meso-2,6-Diaminoheptanedioate <=> L-Lysine + CO2 (R00451, EC 4.1.1.20). Catalysed by diaminopimelate decarboxylase: lysA (F2A31_04560).

Ubiquinone biosynthesis, prokaryotes, chorismate (+ polyprenyl-PP) => ubiquinol (module M00117, partly present)
1) Chorismate <=> 4-Hydroxybenzoate. Reaction R01302.
2) 4-Hydroxybenzoate + all-trans-Polyprenyl diphosphate <=> 4-Hydroxy-3-polyprenylbenzoate. Reaction R05000.
3) 4-Hydroxy-3-polyprenylbenzoate <=> 2-Polyprenylphenol. Reaction R04985.
4) 2-Polyprenylphenol <=> 2-Polyprenyl-6-hydroxyphenol. Reaction R08768.
5) 2-Polyprenyl-6-hydroxyphenol <=> 2-Polyprenyl-6-methoxyphenol. 2-Polyprenyl-6-hydroxyphenol + S-Adenosyl-L-methionine <=> 2-Polyprenyl-6-methoxyphenol + S-Adenosyl-L-homocysteine (R08769, EC 2.1.1.222). Catalysed by 2-polyprenyl-6-hydroxyphenyl methylase / 3-demethylubiquinone-9 3-methyltransferase: ubiG (F2A31_15440).
6) 2-Polyprenyl-6-methoxyphenol <=> 2-Methoxy-6-all-trans-polyprenyl-1,4-benzoquinol. 2-Polyprenyl-6-methoxyphenol + Oxygen <=> 2-Methoxy-6-all-trans-polyprenyl-1,4-benzoquinol + H2O (R12658, EC 1.14.13.-). Catalysed by 2-octaprenyl-6-methoxyphenol hydroxylase: ubiH (F2A31_10185).
7) 2-Methoxy-6-all-trans-polyprenyl-1,4-benzoquinol <=> 5-Methoxy-2-methyl-3-(all-trans-polyprenyl)benzene-1,4-diol. S-Adenosyl-L-methionine + 2-Methoxy-6-all-trans-polyprenyl-1,4-benzoquinol <=> S-Adenosyl-L-homocysteine + 5-Methoxy-2-methyl-3-(all-trans-polyprenyl)benzene-1,4-diol (R09737, EC 2.1.1.201). Catalysed by demethylmenaquinone methyltransferase / 2-methoxy-6-polyprenyl-1,4-benzoquinol methylase: ubiE (F2A31_13885).
8) 5-Methoxy-2-methyl-3-(all-trans-polyprenyl)benzene-1,4-diol <=> 3-Demethylubiquinol. 5-Methoxy-2-methyl-3-(all-trans-polyprenyl)benzene-1,4-diol + Reduced acceptor + Oxygen <=> 3-Demethylubiquinol + Acceptor + H2O (R12067, EC 1.14.99.60). Catalysed by 3-demethoxyubiquinol 3-hydroxylase: coq7 (F2A31_09210).
9) 3-Demethylubiquinol <=> Ubiquinol. S-Adenosyl-L-methionine + 3-Demethylubiquinol <=> S-Adenosyl-L-homocysteine + Ubiquinol (R12657, EC 2.1.1.64). Catalysed by 2-polyprenyl-6-hydroxyphenyl methylase / 3-demethylubiquinone-9 3-methyltransferase: ubiG.

Ornithine-ammonia cycle (module M00978, partly present)
1) Ammonia <=> L-Glutamine. ATP + L-Glutamate + Ammonia <=> ADP + Orthophosphate + L-Glutamine (R00253, EC 6.3.1.2). Catalysed by glutamine synthetase: glnA (F2A31_09985).
2) L-Glutamine <=> Carbamoyl phosphate. 2 ATP + L-Glutamine + HCO3- + H2O <=> 2 ADP + Orthophosphate + L-Glutamate + Carbamoyl phosphate (R00575, EC 6.3.5.5). Catalysed by carbamoyl-phosphate synthase large subunit: carB (F2A31_04160); carbamoyl-phosphate synthase small subunit: carA (F2A31_04165).
3) Carbamoyl phosphate <=> L-Citrulline. Carbamoyl phosphate + L-Ornithine <=> Orthophosphate + L-Citrulline (R01398, EC 2.1.3.3). Catalysed by ornithine carbamoyltransferase: argF (F2A31_08500).
4) L-Citrulline <=> N-(L-Arginino)succinate. ATP + L-Citrulline + L-Aspartate <=> AMP + Diphosphate + N-(L-Arginino)succinate (R01954, EC 6.3.4.5). Catalysed by argininosuccinate synthase: argG (F2A31_05870).
5) N-(L-Arginino)succinate <=> L-Arginine. N-(L-Arginino)succinate <=> Fumarate + L-Arginine (R01086, EC 4.3.2.1). Catalysed by argininosuccinate lyase: argH (F2A31_14355).
6) L-Arginine <=> CO2 + Ammonia. Reaction R13308.

Threonine biosynthesis, aspartate => homoserine => threonine (module M00018, partly present)
1) L-Aspartate <=> 4-Phospho-L-aspartate. Reaction R00480.
2) 4-Phospho-L-aspartate <=> L-Aspartate 4-semialdehyde. Reaction R02291 (asd), as in step 2 of module M00527.
3) L-Aspartate 4-semialdehyde <=> L-Homoserine. Reaction R01773 or R01775.
4) L-Homoserine <=> O-Phospho-L-homoserine. ATP + L-Homoserine <=> ADP + O-Phospho-L-homoserine (R01771, EC 2.7.1.39). Catalysed by phosphoserine / homoserine phosphotransferase: thrH (F2A31_03585).
5) O-Phospho-L-homoserine <=> L-Threonine. O-Phospho-L-homoserine + H2O <=> L-Threonine + Orthophosphate (R01466, EC 4.2.3.1). Catalysed by threonine synthase: F2A31_14435.

Further reactions
  Hydrogen peroxide <=> Oxygen. 2 Hydrogen peroxide <=> Oxygen + 2 H2O (R00009, EC 1.11.1.6). Catalysed by catalase: F2A31_00390.
  Glycine <=> Ammonia. Glycine + Tetrahydrofolate + NAD+ <=> 5,10-Methylenetetrahydrofolate + Ammonia + CO2 + NADH + H+ (R01221, EC 1.4.1.27). Catalysed by dihydrolipoyl dehydrogenase: lpdA (F2A31_04035); glycine cleavage system H protein: gcvH (F2A31_08790).
  GTP <=> 2,5-Diamino-6-(5-phospho-D-ribosylamino)pyrimidin-4(3H)-one. GTP + 4 H2O <=> Formate + 2,5-Diamino-6-(5-phospho-D-ribosylamino)pyrimidin-4(3H)-one + 2 Orthophosphate (R00425, EC 3.5.4.25). Catalysed by GTP cyclohydrolase II: ribA (F2A31_01780); 3,4-dihydroxy 2-butanone 4-phosphate synthase / GTP cyclohydrolase II: ribB (F2A31_00360).
  2,5-Diamino-6-(5-phospho-D-ribosylamino)pyrimidin-4(3H)-one <=> 5-Amino-6-(5'-phosphoribosylamino)uracil. 2,5-Diamino-6-(5-phospho-D-ribosylamino)pyrimidin-4(3H)-one + H2O <=> 5-Amino-6-(5'-phosphoribosylamino)uracil + Ammonia (R03459, EC 3.5.4.26). Catalysed by diaminohydroxyphosphoribosylaminopyrimidine deaminase / 5-amino-6-(5-phosphoribosylamino)uracil reductase: ribD (F2A31_14510).
  5-Amino-6-(5'-phosphoribosylamino)uracil <=> 5-Amino-6-(5'-phospho-D-ribitylamino)uracil. 5-Amino-6-(5'-phospho-D-ribitylamino)uracil + NADP+ <=> 5-Amino-6-(5'-phosphoribosylamino)uracil + NADPH + H+ (R03458, EC 1.1.1.193). Catalysed by diaminohydroxyphosphoribosylaminopyrimidine deaminase / 5-amino-6-(5-phosphoribosylamino)uracil reductase: ribD.
